AGORA2 Escherichia coli 2731150: Nucleotide salvage pathway
Organism: Escherichia coli 2731150
4 reactions and 6 genes.

1. Adenine Phosphoribosyltransferase (ADPT), EC 2.4.2.7, 2.4.2.8
   Adenine + 5-Phospho-alpha-D-ribose 1-diphosphate => AMP + Diphosphate  (cytosol)
   Genes: EC2731150_RS04495 or WP_000127356.1
   Rhea 16612; KEGG R00190; MetaNetX MNXR95482

2. Guanine Phosphoribosyltransferase (GUAPRT), EC 2.4.2.22, 2.4.2.7, 2.4.2.8
   Guanine + 5-Phospho-alpha-D-ribose 1-diphosphate => GMP + Diphosphate  (cytosol)
   Genes: EC2731150_RS02530 or EC2731150_RS03120
   Rhea 25427; KEGG R01229; MetaNetX MNXR100409

3. Hypoxanthine Phosphoribosyltransferase (Hypoxanthine) (HXPRT), EC 2.4.2.8
   Hypoxanthine + 5-Phospho-alpha-D-ribose 1-diphosphate => IMP + Diphosphate  (cytosol)
   Genes: EC2731150_RS02530
   Rhea 17976; KEGG R01132; MetaNetX MNXR100752

4. uracil phosphoribosyltransferase (UPPRT), EC 2.4.2.9
   5-Phospho-alpha-D-ribose 1-diphosphate + uracil => Diphosphate + UMP  (cytosol)
   Genes: (EC2731150_RS16215 or WP_001295473.1) and unknown gene
   KEGG R00966; MetaNetX MNXR105142